One subsystem of AGORA2 Citrobacter sp KTE30, a genome-scale metabolic model of Citrobacter sp KTE30, version 2.01: 15 reactions and 13 genes.

1. ATP phosphoribosyltransferase, EC 2.4.2.17
   ATP + 5-Phospho-alpha-D-ribose 1-diphosphate → Diphosphate + 1-(5-Phosphoribosyl)-ATP  (cytosol)
   Genes: WC1_RS09645
   MetaNetX MNXR68424

2. phosphoribosyl-ATP pyrophosphatase, EC 3.6.1.31
   H2O + 1-(5-Phosphoribosyl)-ATP → H+ + Diphosphate + 1-(5-Phosphoribosyl)-AMP  (cytosol)
   Genes: WC1_RS09610 and WC1_RS09610
   MetaNetX MNXR4426

3. phosphoribosyl-AMP cyclohydrolase, EC 3.5.4.19
   H2O + 1-(5-Phosphoribosyl)-AMP → 1-(5-Phosphoribosyl)-5-[(5-phosphoribosylamino)methylideneamino]imidazole-4-carboxamide  (cytosol)
   Genes: WC1_RS09610 and WC1_RS09610
   MetaNetX MNXR4424

4. 1-(5-phosphoribosyl)-5-[(5-phosphoribosylamino)methylideneamino)imidazole-4-carboxamide isomerase, EC 5.3.1.16
   1-(5-Phosphoribosyl)-5-[(5-phosphoribosylamino)methylideneamino]imidazole-4-carboxamide ⇌ 5-[(5-phospho-1-deoxyribulos-1-ylamino)methylideneamino]-1-(5-phosphoribosyl)imidazole-4-carboxamide  (cytosol)
   Genes: WC1_RS09620
   MetaNetX MNXR4439

5. Imidazole-glycerol-3-phosphate synthase, EC 2.4.2.-
   L-glutamine + 5-[(5-phospho-1-deoxyribulos-1-ylamino)methylideneamino]-1-(5-phosphoribosyl)imidazole-4-carboxamide → 5-Amino-1-(5-Phospho-D-ribosyl)imidazole-4-carboxamide + D-erythro-1-(Imidazol-4-yl)glycerol 3-phosphate + L-glutamate + H+  (cytosol)
   Genes: WC1_RS09615 and WC1_RS09625
   MetaNetX MNXR31741

6. imidazoleglycerol-phosphate dehydratase, EC 4.2.1.19
   D-erythro-1-(Imidazol-4-yl)glycerol 3-phosphate → H2O + 3-(Imidazol-4-yl)-2-oxopropyl phosphate  (cytosol)
   Genes: WC1_RS09630
   MetaNetX MNXR3090

7. Histidinol-phosphate aminotransferase (EC 2.6.1.9)
   2-Oxoglutarate + L-Histidinol phosphate ⇌ L-glutamate + 3-(Imidazol-4-yl)-2-oxopropyl phosphate  (cytosol)
   Genes: unknown gene and WC1_RS09635
   MetaNetX MNXR31722

8. histidinol-phosphatase, EC 3.1.3.15
   H2O + L-Histidinol phosphate → L-Histidinol + phosphate  (cytosol)
   Genes: WC1_RS09630
   MetaNetX MNXR2969

9. L-histidinol:NAD+ oxidoreductase
   L-Histidinol + NAD+ ⇌ H+ + L-Histidinal + NADH  (cytosol)
   Genes: WC1_RS09640
   MetaNetX MNXR58251

10. L-histidinal:NAD+ oxidoreductase
   H2O + L-Histidinal + NAD+ → 2 H+ + L-histidine + NADH  (cytosol)
   Genes: WC1_RS09640
   MetaNetX MNXR59227

11. Histidase, EC 4.3.1.3
   L-histidine → Ammonium + Urocanate  (cytosol)
   Genes: WC1_RS16760
   MetaNetX MNXR83116

12. Urocanase, EC 4.2.1.49
   H2O + Urocanate → 4-Imidazolone-5-propanoate  (cytosol)
   Genes: WC1_RS16765
   KEGG R02914; MetaNetX MNXR105150

13. Imidazolonepropionase, EC 3.5.2.7
   4-Imidazolone-5-propanoate + H2O → N-Formimidoyl-L-glutamate + H+  (cytosol)
   Genes: WC1_RS16780
   Rhea 23663; KEGG R02288; MetaNetX MNXR100896

14. formimidoylglutamase, EC 3.5.3.8
   N-Formimidoyl-L-glutamate + H2O + H+ → Formamide + L-glutamate  (cytosol)
   Genes: WC1_RS16775
   MetaNetX MNXR33152

15. iad[c] amidohydrolase, EC 3.5.1.4
   H2O + Indole-3-acetamide → indole-3-acetate + Ammonium  (cytosol)
   Genes: WC1_RS19560
   MetaNetX MNXR81679

Subsystem: Histidine metabolism